model_modified (SysBioChalmers/EnzymeConstrained_humanModels): Beta oxidation of unsaturated fatty acids (n-9) (peroxisomal)
Organism: Homo sapiens
38 reactions and 9 genes.

1. Acyl Coenzyme A Oxidase, EC 1.3.3.6
   hexacosenoyl-CoA + O2 → H2O2 + trans,cis-2,17-hexacosadienoyl-CoA  (peroxisome)
   Genes: ACOX3 or ACOX1

2. Enoyl Coenzyme A Hydratase, EC 4.2.1.17
   H2O + trans,cis-2,17-hexacosadienoyl-CoA → 3(S)-hydroxy-hexacosenoyl-CoA  (peroxisome)
   Genes: HADHA and EHHADH and ECI1 and ECI2

3. 3-Hydroxyacyl Coenzyme A Dehydrogenase, EC 1.1.1.35, 1.1.1.211
   3(S)-hydroxy-hexacosenoyl-CoA + NAD+ → 3-oxo-hexacosenoyl-CoA + H+ + NADH  (peroxisome)
   Genes: ACAA1 and EHHADH and HSD17B4

4. Acetyl Coenzyme A C-Acyltransferase, EC 2.3.1.16
   3-oxo-hexacosenoyl-CoA + CoA → (15Z)-tetracosenoyl-CoA + acetyl-CoA  (peroxisome)
   Genes: ACAA1 and MYO5B

5. Acyl Coenzyme A Oxidase, EC 1.3.3.6
   (15Z)-tetracosenoyl-CoA + O2 → H2O2 + trans,cis-2,15-tetracosadienoyl-CoA  (peroxisome)
   Genes: ACOX3 or ACOX1

6. Enoyl Coenzyme A Hydratase, EC 4.2.1.17
   H2O + trans,cis-2,15-tetracosadienoyl-CoA → 3(S)-hydroxy-cis-15-tetracosaenoyl-CoA  (peroxisome)
   Genes: HADHA and EHHADH and ECI1 and ECI2

7. 3-Hydroxyacyl Coenzyme A Dehydrogenase, EC 1.1.1.35, 1.1.1.211
   3(S)-hydroxy-cis-15-tetracosaenoyl-CoA + NAD+ → 3-oxo-cis-15-tetracosaenoyl-CoA + H+ + NADH  (peroxisome)
   Genes: ACAA1 and EHHADH and HSD17B4

8. Acetyl Coenzyme A C-Acyltransferase, EC 2.3.1.16
   3-oxo-cis-15-tetracosaenoyl-CoA + CoA → (13Z)-docosenoyl-CoA + acetyl-CoA  (peroxisome)
   Genes: ACAA1 and MYO5B

9. Acyl Coenzyme A Oxidase, EC 1.3.3.6
   (13Z)-docosenoyl-CoA + O2 → H2O2 + trans,cis-2,13-docosadienoyl-CoA  (peroxisome)
   Genes: ACOX3 or ACOX1

10. Enoyl Coenzyme A Hydratase, EC 4.2.1.17
   H2O + trans,cis-2,13-docosadienoyl-CoA → 3(S)-hydroxy-13-cis-docosenoyl-CoA  (peroxisome)
   Genes: HADHA and EHHADH and ECI1 and ECI2

11. 3-Hydroxyacyl Coenzyme A Dehydrogenase, EC 1.1.1.35, 1.1.1.211
   3(S)-hydroxy-13-cis-docosenoyl-CoA + NAD+ → 3-oxo-13cis-docosenoyl-CoA + H+ + NADH  (peroxisome)
   Genes: ACAA1 and EHHADH and HSD17B4

12. Acetyl Coenzyme A C-Acyltransferase, EC 2.3.1.16
   3-oxo-13cis-docosenoyl-CoA + CoA → (11Z)-eicosenoyl-CoA + acetyl-CoA  (peroxisome)
   Genes: ACAA1 and MYO5B

13. Acyl Coenzyme A Oxidase, EC 1.3.3.6
   (11Z)-eicosenoyl-CoA + O2 → H2O2 + trans,cis-2,11-eicosadienoyl-CoA  (peroxisome)
   Genes: ACOX3 or ACOX1

14. Enoyl Coenzyme A Hydratase, EC 4.2.1.17
   H2O + trans,cis-2,11-eicosadienoyl-CoA → 3(S)-hydroxy-11-cis-eicosenoyl-CoA  (peroxisome)
   Genes: HADHA and EHHADH and ECI1 and ECI2

15. 3-Hydroxyacyl Coenzyme A Dehydrogenase, EC 1.1.1.35, 1.1.1.211
   3(S)-hydroxy-11-cis-eicosenoyl-CoA + NAD+ → 3-oxo-11-cis-eicosenoyl-CoA + H+ + NADH  (peroxisome)
   Genes: ACAA1 and EHHADH and HSD17B4

16. Acetyl Coenzyme A C-Acyltransferase, EC 2.3.1.16
   3-oxo-11-cis-eicosenoyl-CoA + CoA → acetyl-CoA + oleoyl-CoA  (peroxisome)
   Genes: ACAA1 and MYO5B

17. Acyl Coenzyme A Oxidase, EC 1.3.3.6
   O2 + oleoyl-CoA → H2O2 + trans,cis-octadeca-2,9-dienoyl-CoA  (peroxisome)
   Genes: ACOX3 or ACOX1

18. Enoyl Coenzyme A Hydratase, EC 4.2.1.17
   H2O + trans,cis-octadeca-2,9-dienoyl-CoA → (S)-3-hydroxyoleyleoyl-CoA  (peroxisome)
   Genes: HADHA and EHHADH and ECI1 and ECI2

19. 3-Hydroxyacyl Coenzyme A Dehydrogenase, EC 1.1.1.35, 1.1.1.211
   (S)-3-hydroxyoleyleoyl-CoA + NAD+ → 3-oxooleoyl-CoA + H+ + NADH  (peroxisome)
   Genes: ACAA1 and EHHADH and HSD17B4

20. Acetyl Coenzyme A C-Acyltransferase, EC 2.3.1.16
   3-oxooleoyl-CoA + CoA → 7-hexadecenoyl-CoA + acetyl-CoA  (peroxisome)
   Genes: ACAA1 and MYO5B

21. Acyl Coenzyme A Oxidase, EC 1.3.3.6
   7-hexadecenoyl-CoA + O2 → H2O2 + trans,cis-hexadeca-2,7-dienoyl-CoA  (peroxisome)
   Genes: ACOX3 or ACOX1
   Evidence: PMID 1047780, 8973539, 11135616

22. Enoyl Coenzyme A Hydratase, EC 4.2.1.17
   H2O + trans,cis-hexadeca-2,7-dienoyl-CoA → (S)-3-hydroxy-7-hexadecenoyl-CoA  (peroxisome)
   Genes: HADHA and EHHADH and ECI1 and ECI2
   Evidence: PMID 9920399, 10407780, 9568246, 7923814

23. 3-Hydroxyacyl Coenzyme A Dehydrogenase, EC 1.1.1.35, 1.1.1.211
   (S)-3-hydroxy-7-hexadecenoyl-CoA + NAD+ → 3-oxo-7-hexadecenoyl-CoA + H+ + NADH  (peroxisome)
   Genes: ACAA1 and EHHADH and HSD17B4
   Evidence: PMID 7923814, 8319713, 11427448, 9920399

24. Acetyl Coenzyme A C-Acyltransferase, EC 2.3.1.16
   3-oxo-7-hexadecenoyl-CoA + CoA → 5-tetradecenoyl-CoA + acetyl-CoA  (peroxisome)
   Genes: ACAA1 and MYO5B
   Evidence: PMID 7923814, 9920399, 9568246

25. Acyl Coenzyme A Oxidase, EC 1.3.3.6
   5-tetradecenoyl-CoA + O2 → H2O2 + trans,cis-myristo-2,5-dienoyl-CoA  (peroxisome)
   Genes: ACOX3 or ACOX1
   Evidence: PMID 1047780, 8973539, 11135616

26. Enoyl Coenzyme A Hydratase, EC 4.2.1.17
   H2O + trans,cis-myristo-2,5-dienoyl-CoA → cis-(3S)-hydroxytetradec-5-enoyl-CoA  (peroxisome)
   Genes: HADHA and EHHADH and ECI1 and ECI2
   Evidence: PMID 9568246, 7923814, 9920399, 10407780

27. 3-Hydroxyacyl Coenzyme A Dehydrogenase, EC 1.1.1.35, 1.1.1.211
   cis-(3S)-hydroxytetradec-5-enoyl-CoA + NAD+ → 3-oxomyrist-5-enoyl-CoA + H+ + NADH  (peroxisome)
   Genes: ACAA1 and EHHADH and HSD17B4
   Evidence: PMID 8319713, 11427448, 9920399, 7923814

28. Acetyl Coenzyme A C-Acyltransferase, EC 2.3.1.16
   3-oxomyrist-5-enoyl-CoA + CoA → (3Z)-dodecenoyl-CoA + acetyl-CoA  (peroxisome)
   Genes: ACAA1 and MYO5B
   Evidence: PMID 9920399, 9568246, 7923814

29. HMR_3355, EC 5.3.3.8
   (2E)-dodecenoyl-CoA ⇌ (3Z)-dodecenoyl-CoA  (peroxisome)
   Genes: HADHA and EHHADH and ECI1 and ECI2
   Evidence: PMID 8486162

30. HMR_3364, EC 1.3.3.6
   O2 + palmitoleoyl-CoA → H2O2 + trans,cis-hexadeca-2,9-dienoyl-CoA  (peroxisome)
   Genes: ACOX3 or ACOX1
   Evidence: PMID 1047780, 8973539, 11135616

31. HMR_3365, EC 4.2.1.17
   H2O + trans,cis-hexadeca-2,9-dienoyl-CoA → (S)-3-hydroxypalmitoleoyl-CoA  (peroxisome)
   Genes: HADHA and EHHADH and ECI1 and ECI2
   Evidence: PMID 9920399, 10407780, 9568246, 7923814

32. HMR_3367, EC 1.1.1.35, 1.1.1.211
   (S)-3-hydroxypalmitoleoyl-CoA + NAD+ → 3-oxopalmitoleoyl-CoA + H+ + NADH  (peroxisome)
   Genes: ACAA1 and EHHADH and HSD17B4
   Evidence: PMID 7923814, 8319713, 11427448, 9920399

33. HMR_3368, EC 2.3.1.16
   3-oxopalmitoleoyl-CoA + CoA → (7Z)-tetradecenoyl-CoA + acetyl-CoA  (peroxisome)
   Genes: ACAA1 and MYO5B
   Evidence: PMID 7923814, 9920399, 9568246

34. HMR_3369, EC 1.3.3.6
   (7Z)-tetradecenoyl-CoA + O2 → H2O2 + trans,cis-myristo-2,7-dienoyl-CoA  (peroxisome)
   Genes: ACOX3 or ACOX1
   Evidence: PMID 1047780, 8973539, 11135616

35. HMR_3370, EC 4.2.1.17
   H2O + trans,cis-myristo-2,7-dienoyl-CoA → cis-(3S)-hydroxytetradec-7-enoyl-CoA  (peroxisome)
   Genes: HADHA and EHHADH and ECI1 and ECI2
   Evidence: PMID 9568246, 7923814, 9920399, 10407780

36. HMR_3372, EC 1.1.1.35, 1.1.1.211
   cis-(3S)-hydroxytetradec-7-enoyl-CoA + NAD+ → 3-oxomyrist-7-enoyl-CoA + H+ + NADH  (peroxisome)
   Genes: ACAA1 and EHHADH and HSD17B4
   Evidence: PMID 8319713, 11427448, 9920399, 7923814

37. HMR_3373, EC 2.3.1.16
   3-oxomyrist-7-enoyl-CoA + CoA → (5Z)-dodecenoyl-CoA + acetyl-CoA  (peroxisome)
   Genes: ACAA1 and MYO5B
   Evidence: PMID 9920399, 9568246, 7923814

38. HMR_3375, EC 5.3.3.8
   (2E)-dodecenoyl-CoA ⇌ (5Z)-dodecenoyl-CoA  (peroxisome)
   Genes: HADHA and EHHADH and ECI1 and ECI2